EMBL GEMs Desulfomicrobium orale DSM 12838: Oxidative Phosphorylation
Organism: Desulfomicrobium orale DSM 12838
9 reactions and 8 genes.
The model file names no subsystems; reactions are grouped by the subsystem or pathway that their identifiers have in BiGG, VMH, KEGG or MetaCyc, so a group may be only a fragment of its pathway.

reaction | equation | compartment | EC | gene rule | PMID
G3PD5: Glycerol-3-phosphate dehydrogenase (ubiquinone-8) | Glycerol 3-phosphate + Ubiquinone-8 → Dihydroxyacetone phosphate + Ubiquinol-8 | cytosol | - | (WP_066608825.1 and WP_083517935.1) or (WP_066605614.1 and WP_066608825.1 and WP_083517935.1) | -
G3PD6: Glycerol-3-phosphate dehydrogenase (menaquinone-8) | Glycerol 3-phosphate + Menaquinone 8 → Dihydroxyacetone phosphate + Menaquinol 8 | cytosol | - | (WP_066608825.1 and WP_083517935.1) or (WP_066605614.1 and WP_066608825.1 and WP_083517935.1) | -
G3PD7: Glycerol-3-phosphate dehydrogenase (demethylmenaquinone-8) | 2-Demethylmenaquinone 8 + Glycerol 3-phosphate → 2-Demethylmenaquinol 8 + Dihydroxyacetone phosphate | cytosol | 1.1.99.5 | (WP_066608825.1 and WP_083517935.1) or (WP_066605614.1 and WP_066608825.1 and WP_083517935.1) | -
L_LACD2: L-Lactate dehydrogenase (ubiquinone) | L-Lactate + Ubiquinone-8 → Pyruvate + Ubiquinol-8 | cytosol | 1.1.2.3 | WP_066603417.1 | -
L_LACD3: L-Lactate dehydrogenase (menaquinone) | L-Lactate + Menaquinone 8 → Menaquinol 8 + Pyruvate | cytosol | 1.1.2.3 | WP_066603417.1 | -
NADTRHD: NAD transhydrogenase | NAD+ + NADPH → NADH + NADP+ | cytosol | 1.6.1.3 | (WP_066602969.1 and WP_066602974.1) or (WP_066602969.1 and WP_066602971.1 and WP_066602974.1) | -
THD2: NAD(P) transhydrogenase | NADH [cytosol] + NADP+ [cytosol] + 2 H+ [extracellular space] → 2 H+ [cytosol] + NAD+ [cytosol] + NADPH [cytosol] | several | 1.6.1.1 | WP_066602969.1 and WP_066602974.1 | -
THD2pp: NAD(P) transhydrogenase (periplasm) | NADH [cytosol] + NADP+ [cytosol] + 2 H+ [periplasm] → 2 H+ [cytosol] + NAD+ [cytosol] + NADPH [cytosol] | several | 1.6.1.1 | WP_066602969.1 and WP_066602974.1 | -
TRDR: Thioredoxin reductase (NADPH) | H+ + NADPH + Oxidized thioredoxin → NADP+ + Reduced thioredoxin | cytosol | 1.8.1.9 | WP_083517825.1 | -